Chlorocyclohexane and chlorobenzene degradation - Legionella pneumophila Lens (serogroup 1)
KEGG pathway lpf00361
Organism: Legionella pneumophila Lens (serogroup 1) (Prokaryotes > Bacteria > other Gammaproteobacteria > Legionella)
The steps and any description are KEGG's general ones. This genome's genes are matched to them by orthology.
Class: Metabolism > Xenobiotics biodegradation and metabolism

Reactions
2,5-Dichloro-carboxymethylenebut-2-en-4-olide => 2,5-Dichloro-4-oxohex-2-enedioate. 2,5-Dichloro-carboxymethylenebut-2-en-4-olide + H2O <=> 2,5-Dichloro-4-oxohex-2-enedioate (R06835, EC 3.1.1.45). Catalysed by carboxymethylenebutenolidase: lpl1391.
cis-2-Chloro-4-carboxymethylenebut-2-en-1,4-olide => 2-Chloromaleylacetate. cis-2-Chloro-4-carboxymethylenebut-2-en-1,4-olide + H2O <=> 2-Chloromaleylacetate (R05511, EC 3.1.1.45). Catalysed by carboxymethylenebutenolidase: lpl1391.
trans-4-Carboxymethylenebut-2-en-4-olide => 2-Maleylacetate. trans-4-Carboxymethylenebut-2-en-4-olide + H2O <=> 2-Maleylacetate (R06838, EC 3.1.1.45). Catalysed by carboxymethylenebutenolidase: lpl1391.
cis-4-Carboxymethylenebut-2-en-4-olide => 2-Maleylacetate. cis-4-Carboxymethylenebut-2-en-4-olide + H2O <=> 2-Maleylacetate (R03893, EC 3.1.1.45). Catalysed by carboxymethylenebutenolidase: lpl1391.
Protoanemonin => cis-Acetylacrylate. Protoanemonin + H2O <=> cis-Acetylacrylate (R05510, EC 3.1.1.45). Catalysed by carboxymethylenebutenolidase: lpl1391.
2,3,5-Trichlorodienelactone => 2,3,5-Trichloromaleylacetate. 2,3,5-Trichlorodienelactone + H2O <=> 2,3,5-Trichloromaleylacetate (R09136, EC 3.1.1.45). Catalysed by carboxymethylenebutenolidase: lpl1391.
